NT5005 (franciscozorrilla/melanie_screen_GEMs): genome-scale metabolic model of an organism or community that the file does not name
File NT5005.xml in the GitHub repository franciscozorrilla/melanie_screen_GEMs.
Description: This model was built with CarveMe version 1.4.1

The model has 1391 reactions, 969 metabolites and 661 genes. Metabolites by compartment: cytosol 685, extracellular space 157, periplasm 127.
The model file names no subsystems; reactions are grouped by the subsystem or pathway that their identifiers have in BiGG, VMH, KEGG or MetaCyc, so a group may be only a fragment of its pathway.

Subsystems (reactions, genes):
- Exchange and demand reactions: 163, 0
- Glycerophospholipid metabolism: 129, 19
- Cofactor and Prosthetic Group Biosynthesis: 108, 76
- Transport: 108, 127
- Transport, Inner Membrane: 95, 57
- Cell Envelope Biosynthesis: 90, 31
- Nucleotide Salvage Pathway: 85, 44
- Alternate Carbon Metabolism: 81, 67
- Transport, Outer Membrane Porin: 44, 0
- Transport, extracellular: 36, 22
- Arginine and proline metabolism: 24, 21
- Purine and Pyrimidine Biosynthesis: 23, 24
- Glycolysis / Gluconeogenesis: 19, 33
- Methionine Metabolism: 18, 12
- Inorganic Ion Transport and Metabolism: 17, 22
- Valine, leucine, and isoleucine metabolism: 16, 10
- Reactions with no subsystem: 16, 16
- Lipopolysaccharide Biosynthesis / Recycling: 14, 3
- Oxidative Phosphorylation: 13, 13
- Fatty acid synthesis: 13, 5
- Tyrosine, Tryptophan, and Phenylalanine Metabolism: 13, 16
- Folate Metabolism: 13, 9
- Pentose phosphate pathway: 12, 12
- Cysteine Metabolism: 11, 10
- Citric Acid Cycle: 10, 11
- Energy Metabolism: 10, 10
- Threonine and Lysine Metabolism: 9, 11
- Murein Recycling: 8, 9
- Pyruvate metabolism: 8, 10
- Glycine and Serine Metabolism: 8, 10
- Fatty Acid Metabolism: 8, 0
- Membrane Lipid Metabolism: 7, 11
- Amino Acid Metabolism: 7, 5
- Alanine and Aspartate Metabolism: 7, 8
- Mannan Metabolism: 7, 1
- Nitrogen metabolism: 6, 5
- Vitamins and Cofactor Biosynthesis: 6, 4
- Histidine metabolism: 5, 6
- Glutamate metabolism: 5, 9
- NAD Metabolism: 5, 2
- Aromatic Compound degradation: 4, 2
- Carbohydrates and related molecules: 4, 3
- Pyrimidine metabolism: 4, 4
- Xylan Metabolism: 4, 2
- Methylglyoxal Metabolism: 4, 6
- Anaplerotic Reactions: 4, 4
- Lysine biosynthesis: 3, 1
- Nucleotide Metabolism: 3, 3
- ATP-driven transport: 3, 7
- Starch and sucrose metabolism: 3, 6
- Fructose and mannose metabolism: 3, 5
- Sulfur metabolism: 3, 0
- Glycine, serine, alanine, and threonine metabolism: 3, 2
- Murein Biosynthesis: 3, 2
- Nucleotides: 2, 2
- Glycerolipid metabolism: 2, 2
- Tryptophan metabolism: 2, 3
- Butanoate metabolism: 2, 1
- Wood Ljungadhl Pathway: 2, 9
- Folate biosynthesis: 2, 2
- Riboflavin metabolism: 2, 2
- Polyprenyl Metabolism: 2, 1
- Galactose metabolism: 2, 2
- Glucan Metabolism: 2, 2
- Central Metabolism: 2, 2
- Amino acids and related molecules: 2, 1
- Transport, Outer Membrane: 2, 0
- Biomass and maintenance functions: 2, 3
- Nitrate Reduction Pathway: 2, 1
- Respiration: 2, 1
- Pentose and glucuronate interconversions: 2, 0
- Pyruvate Met: 1, 1
- Thiamine metabolism: 1, 1
- IMP Biosynthesis: 1, 1
- Ubiquinone Biosynthesis: 1, 1
- beta-Alanine metabolism: 1, 0
- Alternate Carbon and Nitrogen source, Amines and Polyamines Metabolism: 1, 1
- Methanogenesis: 1, 1
- Phosphate and sulfur: 1, 0
- Membrane bioenergetics: 1, 1
- Putative Transporters: 1, 0
- Glyoxylate Metabolism: 1, 1
- Calvin cycle/Pentose phosphate pathway: 1, 1
- Purine metabolism: 1, 1
- Nitrite metabolism: 1, 1
- Lipids: 1, 5
- Fatty acid elongation: 1, 4
- Laminarine Metabolism: 1, 2
- Photosynthesis: 1, 1
- Oxidoreduction of electron transfer metabolites: 1, 1
- Nicotinate and nicotinamide metabolism: 1, 1
- Other Amino Acid Metabolism: 1, 0
- ORN transport: 1, 3
- TCA cycle: 1, 2
- Propanoate metabolism: 1, 2
- Nucleotides and nucleic acids: 1, 1
- Vitamin B6 metabolism: 1, 1
- Raffinose Metabolism: 1, 3
- Alternate Carbon source: 1, 2
- Secondary transporters: 1, 1
- Alanine, aspartate and glutamate metabolism: 1, 0
- SUCC transport: 1, 1
- Cofactor and Prosthetic Group Metabolism: 1, 2

Biomass reaction Biomass reaction: 0.000215957 10-Formyltetrahydrofolate + 0.497466 L-Alanine + 0.000215957 S-Adenosyl-L-methionine + 0.286451 L-Arginine + 0.233442 L-Asparagine + 0.233442 L-Aspartate + 52.4155 ATP + 0.00504062 Calcium + 0.00504062 Chloride + 0.000557809 Coenzyme A + 9.68419e-05 Co2+ + 0.129292 CTP + 0.000686609 Cu2+ + 0.0886878 L-Cysteine + 0.0253397 DATP + 0.0261638 DCTP + 0.0261638 DGTP + 0.0253397 DTTP + 0.000215957 Flavin adenine dinucleotide oxidized + 0.00650293 Fe2+ + 0.00756142 Fe3+ + 0.254849 L-Glutamine + 0.254849 L-Glutamate + 0.59329 Glycine + 0.208303 GTP + 47.0666 H2O + 0.0917461 L-Histidine + 0.281354 L-Isoleucine + 0.189029 Potassium + 0.436303 L-Leucine + 0.332324 L-Lysine + 0.148832 L-Methionine + 0.00840103 Magnesium + 0.000215957 5,10-Methylenetetrahydrofolate + 0.000669178 Mn2+ + 9.68419e-05 Menaquinol 8 + 0.00177318 Nicotinamide adenine dinucleotide + 0.000432883 Nicotinamide adenine dinucleotide phosphate + 0.179414 L-Phenylalanine + 0.214074 L-Proline + 0.000215957 Pyridoxal 5'-phosphate + 0.000215957 Riboflavin + 0.208977 L-Serine + 0.004201 Sulfate + 0.000215957 5,6,7,8-Tetrahydrofolate + 0.000215957 Thiamine diphosphate + 0.245675 L-Threonine + 0.0550478 L-Tryptophan + 0.133541 L-Tyrosine + 0.0968419 Undecaprenyl-diphospho-N-acetylmuramoyl-(N-acetylglucosamine)-L-ala-D-glu-meso-2,6-diaminopimeloyl-D-ala-D-ala + 0.139553 UTP + 0.409798 L-Valine + 0.000330231 Zinc => 52.2462 ADP + 52.2462 H+ + 52.242 Phosphate + 0.749462 Diphosphate